Metabolic pathways - Granulibacter bethesdensis CGDNIH1 (part 3 of 7)
KEGG pathway gbe01100
Organism: Granulibacter bethesdensis CGDNIH1 (Prokaryotes > Bacteria > Alphaproteobacteria > Granulibacter)
Derived from the reference map by orthology, which does not show that the pathway is active here.

## Assimilatory sulfate reduction, sulfate => H2S (module M00176, complete in this genome)
(2) Adenylyl sulfate <=> 3'-Phosphoadenylyl sulfate. ATP + Adenylyl sulfate <=> ADP + 3'-Phosphoadenylyl sulfate (R00509, EC 2.7.1.25). Catalysed by bifunctional enzyme CysN/CysC: GbCGDNIH1_2160.
(3) 3'-Phosphoadenylyl sulfate <=> Sulfite. Thioredoxin + 3'-Phosphoadenylyl sulfate <=> Thioredoxin disulfide + Sulfite + Adenosine 3',5'-bisphosphate (R02021, EC 1.8.4.8). Catalysed by phosphoadenosine phosphosulfate reductase: GbCGDNIH1_0530.
(4) Sulfite <=> Hydrogen sulfide. Hydrogen sulfide + 6 Oxidized ferredoxin + 3 H2O <=> Sulfite + 6 Reduced ferredoxin + 6 H+ (R00859, EC 1.8.7.1). Catalysed by sulfite reductase (ferredoxin): GbCGDNIH1_0909.

## Leucine biosynthesis, 2-oxoisovalerate => 2-oxoisocaproate (module M00432, complete in this genome)
(1) 3-Methyl-2-oxobutanoic acid + Acetyl-CoA <=> alpha-Isopropylmalate. alpha-Isopropylmalate + CoA <=> Acetyl-CoA + 3-Methyl-2-oxobutanoic acid + H2O (R01213, EC 2.3.3.13). Catalysed by 2-isopropylmalate synthase: GbCGDNIH1_1472.
(2) alpha-Isopropylmalate => (2R,3S)-3-Isopropylmalate. alpha-Isopropylmalate <=> 2-Isopropylmaleate + H2O (R03968, EC 4.2.1.33). Catalysed by 3-isopropylmalate/(R)-2-methylmalate dehydratase large subunit: GbCGDNIH1_1680; 3-isopropylmalate/(R)-2-methylmalate dehydratase small subunit: GbCGDNIH1_1679. Then: (2R,3S)-3-Isopropylmalate <=> 2-Isopropylmaleate + H2O (R04001, EC 4.2.1.33). Catalysed by 3-isopropylmalate/(R)-2-methylmalate dehydratase large subunit: GbCGDNIH1_1680; 3-isopropylmalate/(R)-2-methylmalate dehydratase small subunit: GbCGDNIH1_1679.
(3) (2R,3S)-3-Isopropylmalate <=> 4-Methyl-2-oxopentanoate. (2R,3S)-3-Isopropylmalate + NAD+ <=> (2S)-2-Isopropyl-3-oxosuccinate + NADH + H+ (R04426, EC 1.1.1.85). Catalysed by 3-isopropylmalate dehydrogenase: GbCGDNIH1_1678. Then: 4-Methyl-2-oxopentanoate + CO2 <=> (2S)-2-Isopropyl-3-oxosuccinate (R01652). Non-enzymatic.

## Fatty acid biosynthesis, initiation (module M00082, complete in this genome)
(1) Acetyl-CoA <=> Malonyl-CoA. ATP + Acetyl-CoA + HCO3- <=> ADP + Orthophosphate + Malonyl-CoA (R00742, EC 6.4.1.2). Catalysed by acetyl-CoA carboxylase, biotin carboxylase subunit: GbCGDNIH1_1957; acetyl-CoA carboxylase carboxyl transferase subunit alpha: GbCGDNIH1_0618; acetyl-CoA carboxylase carboxyl transferase subunit beta: GbCGDNIH1_2013; acetyl-CoA carboxylase biotin carboxyl carrier protein: GbCGDNIH1_1958.
(2) Malonyl-CoA <=> Malonyl-[acyl-carrier protein]. Malonyl-CoA + Acyl-carrier protein <=> CoA + Malonyl-[acyl-carrier protein] (R01626, EC 2.3.1.39). Catalysed by [acyl-carrier-protein] S-malonyltransferase: GbCGDNIH1_2212.
(3) From the substrate of step 1: Acetyl-CoA <=> Acetyl-[acyl-carrier protein]. Reaction R01624. No gene is listed for this step.
(4) Acetyl-[acyl-carrier protein] + Malonyl-[acyl-carrier protein] <=> Acetoacetyl-[acp]. Reaction R04355 (GbCGDNIH1_0031, GbCGDNIH1_2208), as in step 1 of module M00083.
Alternative to steps 3-4: Acetyl-CoA + Malonyl-[acyl-carrier protein] <=> Acetoacetyl-[acp]. Acetyl-CoA + Malonyl-[acyl-carrier protein] <=> Acetoacetyl-[acp] + CoA + CO2 (R10707, EC 2.3.1.180). Catalysed by 3-oxoacyl-[acyl-carrier-protein] synthase III: GbCGDNIH1_1014.

## dTDP-L-Rha biosynthesis, Glc-1P => dTDP-L-Rha (module M00793, complete in this genome)
(1) D-Glucose 1-phosphate <=> dTDP-glucose. dTTP + D-Glucose 1-phosphate <=> Diphosphate + dTDP-glucose (R02328, EC 2.7.7.24). Catalysed by glucose-1-phosphate thymidylyltransferase: GbCGDNIH1_0103.
(2) dTDP-glucose <=> dTDP-4-oxo-6-deoxy-D-glucose. dTDP-glucose <=> dTDP-4-oxo-6-deoxy-D-glucose + H2O (R06513, EC 4.2.1.46). Catalysed by dTDP-glucose 4,6-dehydratase: GbCGDNIH1_0102.
(3) dTDP-4-oxo-6-deoxy-D-glucose <=> dTDP-4-dehydro-beta-L-rhamnose (R06514, EC 5.1.3.13). Catalysed by dTDP-4-dehydrorhamnose 3,5-epimerase: GbCGDNIH1_0104.
(4) dTDP-4-dehydro-beta-L-rhamnose <=> dTDP-L-rhamnose. dTDP-L-rhamnose + NADP+ <=> dTDP-4-dehydro-beta-L-rhamnose + NADPH + H+ (R02777, EC 1.1.1.133). Catalysed by dTDP-4-dehydrorhamnose reductase: GbCGDNIH1_0105.

## Lipoic acid biosynthesis, plants and bacteria, octanoyl-ACP => dihydrolipoyl-E2/H (module M00881, complete in this genome)
(1) Octanoyl-[acp] <=> [Lipoyl-carrier protein E2]-N6-octanoyl-L-lysine. Octanoyl-[acp] + Lipoyl-carrier protein E2 <=> [Lipoyl-carrier protein E2]-N6-octanoyl-L-lysine + Acyl-carrier protein (R12427, EC 2.3.1.181). Catalysed by lipoyl(octanoyl) transferase: GbCGDNIH1_0587.
(2) [Lipoyl-carrier protein E2]-N6-octanoyl-L-lysine <=> Enzyme N6-(dihydrolipoyl)lysine. [Lipoyl-carrier protein E2]-N6-octanoyl-L-lysine + [Fe-S] cluster scaffold protein carrying a [4Fe-4S]2+ cluster + 2 S-Adenosyl-L-methionine + 2 Reduced [2Fe-2S] ferredoxin + 8 H+ <=> Enzyme N6-(dihydrolipoyl)lysine + [Fe-S] cluster scaffold protein + 2 Hydrogen sulfide + 4 Fe2+ + 2 L-Methionine + 2 5'-Deoxyadenosine + 2 Oxidized [2Fe-2S] ferredoxin (R12423, EC 2.8.1.8). Catalysed by lipoyl synthase: GbCGDNIH1_1188.
(3) From the substrate of step 1: Octanoyl-[acp] <=> [Glycine cleavage system H]-N6-octanoyl-L-lysine. Octanoyl-[acp] + Glycine cleavage system H <=> [Glycine cleavage system H]-N6-octanoyl-L-lysine + Acyl-carrier protein (R12428, EC 2.3.1.181). Catalysed by lipoyl(octanoyl) transferase: GbCGDNIH1_0587.
(4) [Glycine cleavage system H]-N6-octanoyl-L-lysine <=> Dihydrolipoylprotein. [Glycine cleavage system H]-N6-octanoyl-L-lysine + [Fe-S] cluster scaffold protein carrying a [4Fe-4S]2+ cluster + 2 S-Adenosyl-L-methionine + 2 Reduced [2Fe-2S] ferredoxin + 8 H+ <=> Dihydrolipoylprotein + [Fe-S] cluster scaffold protein + 2 Hydrogen sulfide + 4 Fe2+ + 2 L-Methionine + 2 5'-Deoxyadenosine + 2 Oxidized [2Fe-2S] ferredoxin (R12424, EC 2.8.1.8). Catalysed by lipoyl synthase: GbCGDNIH1_1188.

## Thiamine salvage pathway, HMP/HET => TMP (module M00899, complete in this genome)
(1) 5-(2-Hydroxyethyl)-4-methylthiazole <=> 4-Methyl-5-(2-phosphooxyethyl)thiazole. ATP + 5-(2-Hydroxyethyl)-4-methylthiazole <=> ADP + 4-Methyl-5-(2-phosphooxyethyl)thiazole (R04448, EC 2.7.1.50). Catalysed by hydroxyethylthiazole kinase: GbCGDNIH1_0300.
(2) New starting compound: 4-Amino-5-hydroxymethyl-2-methylpyrimidine <=> 4-Amino-2-methyl-5-(phosphooxymethyl)pyrimidine. ATP + 4-Amino-5-hydroxymethyl-2-methylpyrimidine <=> ADP + 4-Amino-2-methyl-5-(phosphooxymethyl)pyrimidine (R03471, EC 2.7.1.49). Catalysed by hydroxymethylpyrimidine/phosphomethylpyrimidine kinase: GbCGDNIH1_1113.
(3) 4-Amino-2-methyl-5-(phosphooxymethyl)pyrimidine <=> 4-Amino-5-hydroxymethyl-2-methylpyrimidine diphosphate. ATP + 4-Amino-2-methyl-5-(phosphooxymethyl)pyrimidine <=> ADP + 4-Amino-5-hydroxymethyl-2-methylpyrimidine diphosphate (R04509, EC 2.7.4.7). Catalysed by hydroxymethylpyrimidine/phosphomethylpyrimidine kinase: GbCGDNIH1_1113.
(4) 4-Amino-5-hydroxymethyl-2-methylpyrimidine diphosphate + 4-Methyl-5-(2-phosphooxyethyl)thiazole <=> Thiamin monophosphate. 4-Amino-5-hydroxymethyl-2-methylpyrimidine diphosphate + 4-Methyl-5-(2-phosphooxyethyl)thiazole <=> Diphosphate + Thiamin monophosphate (R03223, EC 2.5.1.3). Catalysed by thiamine-phosphate pyrophosphorylase: GbCGDNIH1_1089, GbCGDNIH1_2344.

## Proline biosynthesis, glutamate => proline (module M00015, complete in this genome)
(1) L-Glutamate <=> L-Glutamyl 5-phosphate. ATP + L-Glutamate <=> ADP + L-Glutamyl 5-phosphate (R00239, EC 2.7.2.11). Catalysed by glutamate 5-kinase: GbCGDNIH1_1706.
(2) L-Glutamyl 5-phosphate <=> L-Glutamate 5-semialdehyde. L-Glutamate 5-semialdehyde + Orthophosphate + NADP+ <=> L-Glutamyl 5-phosphate + NADPH + H+ (R03313, EC 1.2.1.41). Catalysed by glutamate-5-semialdehyde dehydrogenase: GbCGDNIH1_1708.
(3) L-Glutamate 5-semialdehyde <=> (S)-1-Pyrroline-5-carboxylate. L-Glutamate 5-semialdehyde <=> (S)-1-Pyrroline-5-carboxylate + H2O (R03314). Non-enzymatic.
(4) (S)-1-Pyrroline-5-carboxylate <=> L-Proline. L-Proline + NADP+ <=> (S)-1-Pyrroline-5-carboxylate + NADPH + H+ (R01251, EC 1.5.1.2). Catalysed by pyrroline-5-carboxylate reductase: GbCGDNIH1_2307.

## Betaine biosynthesis, choline => betaine (module M00555, complete in this genome)
(1) Choline <=> Betaine aldehyde. Choline + Acceptor <=> Betaine aldehyde + Reduced acceptor (R01025, EC 1.1.99.1). Catalysed by choline dehydrogenase: GbCGDNIH1_1607.
(2) Betaine aldehyde <=> Betaine. Betaine aldehyde + NAD+ + H2O <=> Betaine + NADH + 2 H+ (R02565, EC 1.2.1.8). Catalysed by betaine-aldehyde dehydrogenase: GbCGDNIH1_1608. Alternatively: Betaine aldehyde + NADP+ + H2O <=> Betaine + NADPH + 2 H+ (R02566, EC 1.2.1.8). Catalysed by betaine-aldehyde dehydrogenase: GbCGDNIH1_1608.

## Assimilatory nitrate reduction, nitrate => ammonia (module M00531, complete in this genome)
(1) Nitrate <=> Nitrite. Nitrite + Acceptor + H2O <=> Nitrate + Reduced acceptor (R00798, EC 1.7.99.-). Catalysed by assimilatory nitrate reductase catalytic subunit: GbCGDNIH1_1725.
(2) Nitrite <=> Ammonia. Ammonia + 3 NAD+ + 2 H2O <=> Nitrite + 3 NADH + 3 H+ (R00787, EC 1.7.1.4). Catalysed by nitrite reductase [NAD(P)H] small subunit: GbCGDNIH1_1726; nitrite reductase [NAD(P)H] large subunit: GbCGDNIH1_1727. Alternatively: Ammonia + 3 NADP+ + 2 H2O <=> Nitrite + 3 NADPH + 3 H+ (R00789, EC 1.7.1.4). Catalysed by nitrite reductase [NAD(P)H] small subunit: GbCGDNIH1_1726; nitrite reductase [NAD(P)H] large subunit: GbCGDNIH1_1727.

## Phosphatidylcholine (PC) biosynthesis, PE => PC (module M00091, complete in this genome)
(1) Phosphatidylethanolamine <=> Phosphatidyl-N-methylethanolamine. S-Adenosyl-L-methionine + Phosphatidylethanolamine <=> S-Adenosyl-L-homocysteine + Phosphatidyl-N-methylethanolamine (R02056, EC 2.1.1.17). Catalysed by phosphatidylethanolamine/phosphatidyl-N-methylethanolamine N-methyltransferase: GbCGDNIH1_0800, GbCGDNIH1_2260.
(2) Phosphatidyl-N-methylethanolamine <=> Phosphatidyl-N-dimethylethanolamine. S-Adenosyl-L-methionine + Phosphatidyl-N-methylethanolamine <=> S-Adenosyl-L-homocysteine + Phosphatidyl-N-dimethylethanolamine (R03424, EC 2.1.1.71). Catalysed by phosphatidylethanolamine/phosphatidyl-N-methylethanolamine N-methyltransferase: GbCGDNIH1_0800, GbCGDNIH1_2260.
(3) Phosphatidyl-N-dimethylethanolamine <=> Phosphatidylcholine. S-Adenosyl-L-methionine + Phosphatidyl-N-dimethylethanolamine <=> S-Adenosyl-L-homocysteine + Phosphatidylcholine (R01320, EC 2.1.1.71). Catalysed by phosphatidylethanolamine/phosphatidyl-N-methylethanolamine N-methyltransferase: GbCGDNIH1_0800, GbCGDNIH1_2260.

## Phosphatidylethanolamine (PE) biosynthesis, PA => PS => PE (module M00093, complete in this genome)
(1) Phosphatidate <=> CDP-diacylglycerol. CTP + Phosphatidate <=> Diphosphate + CDP-diacylglycerol (R01799, EC 2.7.7.41). Catalysed by phosphatidate cytidylyltransferase: GbCGDNIH1_0937.
(2) CDP-diacylglycerol <=> Phosphatidylserine. CDP-diacylglycerol + L-Serine <=> CMP + Phosphatidylserine (R01800, EC 2.7.8.8). Catalysed by CDP-diacylglycerol---serine O-phosphatidyltransferase: GbCGDNIH1_0342.
(3) Phosphatidylserine <=> Phosphatidylethanolamine. Phosphatidylserine <=> Phosphatidylethanolamine + CO2 (R02055, EC 4.1.1.65). Catalysed by phosphatidylserine decarboxylase: GbCGDNIH1_0341.

## GDP-Man biosynthesis, Fru-6P => GDP-Man (module M01000, complete in this genome)
(1) D-Fructose 6-phosphate <=> D-Mannose 6-phosphate. D-Mannose 6-phosphate <=> D-Fructose 6-phosphate (R00772, EC 5.3.1.8). Catalysed by mannose-1-phosphate guanylyltransferase / mannose-6-phosphate isomerase: GbCGDNIH1_0356.
(2) D-Mannose 6-phosphate <=> D-Mannose 1-phosphate (R01818, EC 5.4.2.8). Catalysed by phosphomannomutase: GbCGDNIH1_0590.
(3) D-Mannose 1-phosphate <=> GDP-mannose. GTP + D-Mannose 1-phosphate <=> Diphosphate + GDP-mannose (R00885, EC 2.7.7.13). Catalysed by mannose-1-phosphate guanylyltransferase / mannose-6-phosphate isomerase: GbCGDNIH1_0356.

## GDP-D-Rha biosynthesis, GDP-Man => GDP-D-Rha (module M01018, complete in this genome)
(1) GDP-mannose <=> GDP-4-dehydro-6-deoxy-D-mannose. GDP-mannose <=> GDP-4-dehydro-6-deoxy-D-mannose + H2O (R00888, EC 4.2.1.47). Catalysed by GDPmannose 4,6-dehydratase: GbCGDNIH1_2354.
(2) GDP-4-dehydro-6-deoxy-D-mannose <=> GDP-6-deoxy-D-mannose. GDP-6-deoxy-D-mannose + NAD+ <=> GDP-4-dehydro-6-deoxy-D-mannose + NADH + H+ (R03397, EC 1.1.1.281). Catalysed by GDP-4-dehydro-6-deoxy-D-mannose reductase: GbCGDNIH1_1716. Alternatively: GDP-6-deoxy-D-mannose + NADP+ <=> GDP-4-dehydro-6-deoxy-D-mannose + NADPH + H+ (R03399, EC 1.1.1.281). Catalysed by GDP-4-dehydro-6-deoxy-D-mannose reductase: GbCGDNIH1_1716.

## Cysteine biosynthesis, serine => cysteine (module M00021, complete in this genome)
(1) L-Serine <=> O-Acetyl-L-serine. L-Serine + Acetyl-CoA <=> O-Acetyl-L-serine + CoA (R00586, EC 2.3.1.30). Catalysed by serine O-acetyltransferase: GbCGDNIH1_2272.
(2) O-Acetyl-L-serine + Hydrogen sulfide <=> L-Cysteine. O-Acetyl-L-serine + Hydrogen sulfide <=> L-Cysteine + Acetate (R00897, EC 2.5.1.47). Catalysed by cysteine synthase: GbCGDNIH1_0906, GbCGDNIH1_1397.

## Glutathione biosynthesis, glutamate => glutathione (module M00118, complete in this genome)
(1) L-Glutamate <=> gamma-L-Glutamyl-L-cysteine. ATP + L-Glutamate + L-Cysteine <=> ADP + Orthophosphate + gamma-L-Glutamyl-L-cysteine (R00894, EC 6.3.2.2). Catalysed by glutamate---cysteine ligase: GbCGDNIH1_2187.
(2) gamma-L-Glutamyl-L-cysteine <=> Glutathione. ATP + gamma-L-Glutamyl-L-cysteine + Glycine <=> ADP + Orthophosphate + Glutathione (R00497, EC 6.3.2.3). Catalysed by glutathione synthase: GbCGDNIH1_0112.

## Proline degradation, proline => glutamate (module M00970, complete in this genome)
(1) L-Proline <=> (S)-1-Pyrroline-5-carboxylate. L-Proline + Quinone <=> (S)-1-Pyrroline-5-carboxylate + Hydroquinone (R01253, EC 1.5.5.2). Catalysed by RHH-type transcriptional regulator, proline utilization regulon repressor / proline dehydrogenase / delta 1-pyrroline-5-carboxylate dehydrogenase: GbCGDNIH1_0110.
(2) (S)-1-Pyrroline-5-carboxylate <=> L-Glutamate 5-semialdehyde. L-Glutamate 5-semialdehyde <=> (S)-1-Pyrroline-5-carboxylate + H2O (R03314). Non-enzymatic.
(3) L-Glutamate 5-semialdehyde <=> L-Glutamate. L-Glutamate 5-semialdehyde + NADP+ + H2O <=> L-Glutamate + NADPH + H+ (R13148, EC 1.2.1.88). Catalysed by RHH-type transcriptional regulator, proline utilization regulon repressor / proline dehydrogenase / delta 1-pyrroline-5-carboxylate dehydrogenase: GbCGDNIH1_0110.

## UDP-GlcA/GalA biosynthesis, UDP-Glc => UDP-GlcA => UDP-GalA (module M00999, complete in this genome)
(1) UDP-glucose <=> UDP-glucuronate. UDP-glucose + H2O + 2 NAD+ <=> UDP-glucuronate + 2 NADH + 2 H+ (R00286, EC 1.1.1.22). Catalysed by UDPglucose 6-dehydrogenase: GbCGDNIH1_2221.
(2) UDP-glucuronate <=> UDP-D-galacturonate (R01385, EC 5.1.3.6). Catalysed by UDP-glucuronate 4-epimerase: GbCGDNIH1_0736.

## Reductive pentose phosphate cycle (Calvin cycle) (module M00165, partly present)
(1) CO2 + D-Ribulose 1,5-bisphosphate <=> 3-Phospho-D-glycerate. Reaction R00024. No gene is listed for this step.
(2) 3-Phospho-D-glycerate <=> 3-Phospho-D-glyceroyl phosphate. Reaction R01512 (GbCGDNIH1_0312), as in step 3 of module M00002.
(3) 3-Phospho-D-glyceroyl phosphate <=> D-Glyceraldehyde 3-phosphate. Reaction R01061 (GbCGDNIH1_0311), as in step 2 of module M00002.
(4) D-Glyceraldehyde 3-phosphate <=> Glycerone phosphate. Reaction R01015 (GbCGDNIH1_0826), as in step 1 of module M00002.
(5) D-Glyceraldehyde 3-phosphate + Glycerone phosphate <=> D-Fructose 1,6-bisphosphate. D-Fructose 1,6-bisphosphate <=> Glycerone phosphate + D-Glyceraldehyde 3-phosphate (R01068, EC 4.1.2.13). Catalysed by fructose-bisphosphate aldolase, class I: GbCGDNIH1_1090.
(6) D-Fructose 1,6-bisphosphate <=> D-Fructose 6-phosphate. D-Fructose 1,6-bisphosphate + H2O <=> D-Fructose 6-phosphate + Orthophosphate (R00762, EC 3.1.3.11). Catalysed by fructose-1,6-bisphosphatase II / sedoheptulose-1,7-bisphosphatase: GbCGDNIH1_1399.
(7) D-Fructose 6-phosphate + D-Glyceraldehyde 3-phosphate <=> D-Erythrose 4-phosphate + D-Xylulose 5-phosphate. Reaction R01067 (GbCGDNIH1_0856), as in step 8 of module M00004.
(8) D-Erythrose 4-phosphate + Glycerone phosphate <=> Sedoheptulose 1,7-bisphosphate. Sedoheptulose 1,7-bisphosphate <=> Glycerone phosphate + D-Erythrose 4-phosphate (R01829, EC 4.1.2.13). Catalysed by fructose-bisphosphate aldolase, class I: GbCGDNIH1_1090.
(9) From the product of step 7: D-Erythrose 4-phosphate + D-Fructose 6-phosphate <=> Sedoheptulose 7-phosphate + D-Glyceraldehyde 3-phosphate. Reaction R08575 (GbCGDNIH1_0855), as in step 7 of module M00004.
(10) From the product of step 8: Sedoheptulose 1,7-bisphosphate <=> Sedoheptulose 7-phosphate. Sedoheptulose 1,7-bisphosphate + H2O <=> Sedoheptulose 7-phosphate + Orthophosphate (R01845, EC 3.1.3.11, 3.1.3.37). Catalysed by fructose-1,6-bisphosphatase II / sedoheptulose-1,7-bisphosphatase: GbCGDNIH1_1399.
(11) Sedoheptulose 7-phosphate + D-Glyceraldehyde 3-phosphate <=> D-Ribose 5-phosphate + D-Xylulose 5-phosphate. Reaction R01641 (GbCGDNIH1_0856), as in step 6 of module M00004.
(12) D-Ribose 5-phosphate <=> D-Ribulose 5-phosphate. Reaction R01056 (GbCGDNIH1_0858), as in step 5 of module M00004.
(13) From the product of step 11: D-Xylulose 5-phosphate <=> D-Ribulose 5-phosphate. Reaction R01529 (GbCGDNIH1_2141), as in step 4 of module M00004.
(14) D-Ribulose 5-phosphate <=> D-Ribulose 1,5-bisphosphate. ATP + D-Ribulose 5-phosphate <=> ADP + D-Ribulose 1,5-bisphosphate (R01523, EC 2.7.1.19). Catalysed by phosphoribulokinase: GbCGDNIH1_2139.

## Cobalamin biosynthesis, anaerobic, uroporphyrinogen III => sirohydrochlorin => cobyrinate a,c-diamide (module M00924, partly present)
(1) Uroporphyrinogen III <=> Precorrin 2. 2 S-Adenosyl-L-methionine + Uroporphyrinogen III <=> 2 S-Adenosyl-L-homocysteine + Precorrin 2 (R03194, EC 2.1.1.107). Catalysed by uroporphyrin-III C-methyltransferase / precorrin-2 dehydrogenase / sirohydrochlorin ferrochelatase: GbCGDNIH1_0735.
(2) Precorrin 2 <=> Sirohydrochlorin. Precorrin 2 + NAD+ <=> Sirohydrochlorin + NADH + H+ (R03947, EC 1.3.1.76). Catalysed by uroporphyrin-III C-methyltransferase / precorrin-2 dehydrogenase / sirohydrochlorin ferrochelatase: GbCGDNIH1_0735.
(3) Sirohydrochlorin <=> Cobalt-sirohydrochlorin. Reaction R05807. No gene is listed for this step.
(4) Cobalt-sirohydrochlorin <=> Cobalt-factor III. Cobalt-sirohydrochlorin + S-Adenosyl-L-methionine <=> Cobalt-factor III + S-Adenosyl-L-homocysteine (R05808, EC 2.1.1.151). Catalysed by precorrin-2/cobalt-factor-2 C20-methyltransferase: GbCGDNIH1_0661.
(5) Cobalt-factor III <=> Cobalt-precorrin 4. S-Adenosyl-L-methionine + Cobalt-factor III + Reduced acceptor <=> S-Adenosyl-L-homocysteine + Cobalt-precorrin 4 + Acceptor (R11580, EC 2.1.1.272). Catalysed by precorrin-3B C17-methyltransferase / cobalt-factor III methyltransferase: GbCGDNIH1_0662.
(6) Cobalt-precorrin 4 <=> Cobalt-precorrin 5A. Cobalt-precorrin 4 + S-Adenosyl-L-methionine <=> Cobalt-precorrin 5A + S-Adenosyl-L-homocysteine (R05810, EC 2.1.1.271). Catalysed by precorrin-4/cobalt-precorrin-4 C11-methyltransferase: GbCGDNIH1_0665.
(7) Cobalt-precorrin 5A <=> Cobalt-precorrin 5B. Cobalt-precorrin 5A + H2O <=> Cobalt-precorrin 5B + Acetaldehyde (R07772, EC 3.7.1.12). Catalysed by cobalt-precorrin 5A hydrolase: GbCGDNIH1_0664.
(8) Cobalt-precorrin 5B <=> Cobalt-precorrin 6. Cobalt-precorrin 5B + S-Adenosyl-L-methionine <=> Cobalt-precorrin 6 + S-Adenosyl-L-homocysteine (R07773, EC 2.1.1.195). Catalysed by cobalt-precorrin-5B (C1)-methyltransferase: GbCGDNIH1_0666.
(9) Cobalt-precorrin 6 <=> Cobalt-dihydro-precorrin 6. Reaction R05812. No gene is listed for this step.
(10) Cobalt-dihydro-precorrin 6 <=> Cobalt-precorrin 7. Cobalt-dihydro-precorrin 6 + S-Adenosyl-L-methionine <=> Cobalt-precorrin 7 + S-Adenosyl-L-homocysteine + CO2 (R07774, EC 2.1.1.196). Catalysed by precorrin-6B C5,15-methyltransferase / cobalt-precorrin-6B C5,C15-methyltransferase: GbCGDNIH1_0663.
(11) Cobalt-precorrin 7 <=> Cobalt-precorrin 8. Cobalt-precorrin 7 + S-Adenosyl-L-methionine <=> Cobalt-precorrin 8 + S-Adenosyl-L-homocysteine (R07775, EC 2.1.1.289). Catalysed by precorrin-6B C5,15-methyltransferase / cobalt-precorrin-6B C5,C15-methyltransferase: GbCGDNIH1_0663.
(12) Cobalt-precorrin 8 <=> Cobyrinate (R05814, EC 5.4.99.60). Catalysed by precorrin-8X/cobalt-precorrin-8 methylmutase: GbCGDNIH1_0660.
(13) Cobyrinate <=> Cob(II)yrinate a,c diamide. Cobyrinate + 2 L-Glutamine + 2 ATP + 2 H2O <=> Cob(II)yrinate a,c diamide + 2 L-Glutamate + 2 ADP + 2 Orthophosphate (R05815, EC 6.3.5.11). Catalysed by cobyrinic acid a,c-diamide synthase: GbCGDNIH1_0667.

## Glycolysis (Embden-Meyerhof pathway), glucose => pyruvate (module M00001, partly present)
(1) alpha-D-Glucose <=> alpha-D-Glucose 6-phosphate. ATP + alpha-D-Glucose <=> ADP + alpha-D-Glucose 6-phosphate (R01786, EC 2.7.1.2). Catalysed by glucokinase: GbCGDNIH1_0980. Alternatively: Polyphosphate + alpha-D-Glucose <=> Polyphosphate + alpha-D-Glucose 6-phosphate (R02189, EC 2.7.1.63). Catalysed by polyphosphate glucokinase: GbCGDNIH1_0537.
(2) alpha-D-Glucose 6-phosphate <=> D-Fructose 6-phosphate. Reaction R13199 (GbCGDNIH1_0855), as in step 9 of module M00004.
(3) D-Fructose 6-phosphate <=> D-Fructose 1,6-bisphosphate. Reaction R00756 or R05805. No gene is listed for this step.
(4) D-Fructose 1,6-bisphosphate <=> Glycerone phosphate + D-Glyceraldehyde 3-phosphate. Reaction R01068 (GbCGDNIH1_1090), as in step 5 of module M00165.
(5) Glycerone phosphate <=> D-Glyceraldehyde 3-phosphate. Reaction R01015 (GbCGDNIH1_0826), as in step 1 of module M00002.
(6) D-Glyceraldehyde 3-phosphate <=> 3-Phospho-D-glyceroyl phosphate. Reaction R01061 (GbCGDNIH1_0311), as in step 2 of module M00002.
(7) 3-Phospho-D-glyceroyl phosphate <=> 3-Phospho-D-glycerate. Reaction R01512 (GbCGDNIH1_0312), as in step 3 of module M00002.
(8) 3-Phospho-D-glycerate <=> 2-Phospho-D-glycerate. Reaction R01518 (GbCGDNIH1_1712), as in step 4 of module M00002.
(9) 2-Phospho-D-glycerate <=> Phosphoenolpyruvate. Reaction R00658 (GbCGDNIH1_1181), as in step 5 of module M00346.
(10) Phosphoenolpyruvate <=> Pyruvate. Reaction R00200 (GbCGDNIH1_0363), as in step 6 of module M00002.

## Methionine salvage pathway (module M00034, partly present)
(1) L-Methionine <=> S-Adenosyl-L-methionine. Orthophosphate + Diphosphate + S-Adenosyl-L-methionine <=> ATP + L-Methionine + H2O (R00177, EC 2.5.1.6). Catalysed by S-adenosylmethionine synthetase: GbCGDNIH1_2399.
(2) S-Adenosyl-L-methionine <=> S-Adenosylmethioninamine. S-Adenosyl-L-methionine + H+ <=> S-Adenosylmethioninamine + CO2 (R00178, EC 4.1.1.50). Catalysed by S-adenosylmethionine decarboxylase: GbCGDNIH1_1385.
(3) S-Adenosylmethioninamine <=> 5'-Methylthioadenosine. S-Adenosylmethioninamine + Putrescine <=> 5'-Methylthioadenosine + Spermidine (R01920, EC 2.5.1.16). Catalysed by spermidine synthase: GbCGDNIH1_1386.
(4) 5'-Methylthioadenosine <=> 5-Methylthio-D-ribose. 5'-Methylthioadenosine + H2O <=> Adenine + 5-Methylthio-D-ribose (R01401, EC 3.2.2.9). Catalysed by adenosylhomocysteine nucleosidase: GbCGDNIH1_2407.
(5) 5-Methylthio-D-ribose <=> S-Methyl-5-thio-D-ribose 1-phosphate. Reaction R04143. No gene is listed for this step.
Alternative to steps 4-5: 5'-Methylthioadenosine <=> S-Methyl-5-thio-D-ribose 1-phosphate. 5'-Methylthioadenosine + Orthophosphate <=> Adenine + S-Methyl-5-thio-D-ribose 1-phosphate (R01402, EC 2.4.2.28). Catalysed by 5'-methylthioadenosine phosphorylase: GbCGDNIH1_1721; purine-nucleoside/S-methyl-5'-thioadenosine phosphorylase / adenosine deaminase: GbCGDNIH1_2312.
(6) S-Methyl-5-thio-D-ribose 1-phosphate <=> S-Methyl-5-thio-D-ribulose 1-phosphate (R04420, EC 5.3.1.23). Catalysed by methylthioribose-1-phosphate isomerase: GbCGDNIH1_1394.
(7) S-Methyl-5-thio-D-ribulose 1-phosphate <=> 2,3-Diketo-5-methylthiopentyl-1-phosphate. S-Methyl-5-thio-D-ribulose 1-phosphate <=> 2,3-Diketo-5-methylthiopentyl-1-phosphate + H2O (R07392, EC 4.2.1.109). Catalysed by methylthioribulose-1-phosphate dehydratase: GbCGDNIH1_2265.
(8) 2,3-Diketo-5-methylthiopentyl-1-phosphate <=> 2-Hydroxy-3-keto-5-methylthiopentenyl-1-phosphate. Reaction R07393. No gene is listed for this step.
(9) 2-Hydroxy-3-keto-5-methylthiopentenyl-1-phosphate <=> 1,2-Dihydroxy-5-(methylthio)pent-1-en-3-one. Reaction R07394. No gene is listed for this step.
Alternative to steps 8-9: 2,3-Diketo-5-methylthiopentyl-1-phosphate <=> 1,2-Dihydroxy-5-(methylthio)pent-1-en-3-one. 2,3-Diketo-5-methylthiopentyl-1-phosphate + H2O <=> 1,2-Dihydroxy-5-(methylthio)pent-1-en-3-one + Orthophosphate (R07395, EC 3.1.3.77). Catalysed by enolase-phosphatase E1: GbCGDNIH1_2267.
(10) 1,2-Dihydroxy-5-(methylthio)pent-1-en-3-one <=> 4-Methylthio-2-oxobutanoic acid. 1,2-Dihydroxy-5-(methylthio)pent-1-en-3-one + Oxygen <=> 4-Methylthio-2-oxobutanoic acid + Formate (R07364, EC 1.13.11.54). Catalysed by 1,2-dihydroxy-3-keto-5-methylthiopentene dioxygenase: GbCGDNIH1_2266.
(11) 4-Methylthio-2-oxobutanoic acid => L-Methionine. Reaction R07396 or R12507. No gene is listed for this step.

## KDO2-lipid A biosynthesis, Raetz pathway, LpxL-LpxM type (module M00060, partly present)
(1) UDP-N-acetyl-alpha-D-glucosamine <=> UDP-3-O-(3-hydroxytetradecanoyl)-N-acetylglucosamine. (3R)-3-Hydroxytetradecanoyl-[acyl-carrier protein] + UDP-N-acetyl-alpha-D-glucosamine <=> Acyl-carrier protein + UDP-3-O-(3-hydroxytetradecanoyl)-N-acetylglucosamine (R04567, EC 2.3.1.129). Catalysed by UDP-N-acetylglucosamine acyltransferase: GbCGDNIH1_0944.
(2) UDP-3-O-(3-hydroxytetradecanoyl)-N-acetylglucosamine <=> UDP-3-O-(3-hydroxytetradecanoyl)-D-glucosamine. UDP-3-O-(3-hydroxytetradecanoyl)-N-acetylglucosamine + H2O <=> UDP-3-O-(3-hydroxytetradecanoyl)-D-glucosamine + Acetate (R04587, EC 3.5.1.108). Catalysed by UDP-3-O-[3-hydroxymyristoyl] N-acetylglucosamine deacetylase: GbCGDNIH1_0422.
(3) UDP-3-O-(3-hydroxytetradecanoyl)-D-glucosamine <=> UDP-2,3-bis(3-hydroxytetradecanoyl)glucosamine. UDP-3-O-(3-hydroxytetradecanoyl)-D-glucosamine + (3R)-3-Hydroxytetradecanoyl-[acyl-carrier protein] <=> UDP-2,3-bis(3-hydroxytetradecanoyl)glucosamine + Acyl-carrier protein (R04550, EC 2.3.1.191). Catalysed by UDP-3-O-[3-hydroxymyristoyl] glucosamine N-acyltransferase: GbCGDNIH1_0942.
(4) UDP-2,3-bis(3-hydroxytetradecanoyl)glucosamine <=> Lipid X. UDP-2,3-bis(3-hydroxytetradecanoyl)glucosamine + H2O <=> UMP + Lipid X (R04549, EC 3.6.1.54). Catalysed by UDP-2,3-diacylglucosamine hydrolase: GbCGDNIH1_0945.
(5) UDP-2,3-bis(3-hydroxytetradecanoyl)glucosamine + Lipid X <=> Lipid A disaccharide. UDP-2,3-bis(3-hydroxytetradecanoyl)glucosamine + Lipid X <=> UDP + Lipid A disaccharide (R04606, EC 2.4.1.182). Catalysed by lipid-A-disaccharide synthase: GbCGDNIH1_1441.
(6) Lipid A disaccharide <=> 2,3,2'3'-Tetrakis(3-hydroxytetradecanoyl)-D-glucosaminyl-1,6-beta-D-glucosamine 1,4'-bisphosphate. ATP + Lipid A disaccharide <=> ADP + 2,3,2'3'-Tetrakis(3-hydroxytetradecanoyl)-D-glucosaminyl-1,6-beta-D-glucosamine 1,4'-bisphosphate (R04657, EC 2.7.1.130). Catalysed by tetraacyldisaccharide 4'-kinase: GbCGDNIH1_2244.
(7) 2,3,2'3'-Tetrakis(3-hydroxytetradecanoyl)-D-glucosaminyl-1,6-beta-D-glucosamine 1,4'-bisphosphate <=> 3-Deoxy-D-manno-octulosonyl-lipid IV(A). 2,3,2'3'-Tetrakis(3-hydroxytetradecanoyl)-D-glucosaminyl-1,6-beta-D-glucosamine 1,4'-bisphosphate + CMP-3-deoxy-D-manno-octulosonate <=> 3-Deoxy-D-manno-octulosonyl-lipid IV(A) + CMP (R04658, EC 2.4.99.12). Catalysed by 3-deoxy-D-manno-octulosonic-acid transferase: GbCGDNIH1_2245.
(8) 3-Deoxy-D-manno-octulosonyl-lipid IV(A) <=> KDO2-lipid IVA. 3-Deoxy-D-manno-octulosonyl-lipid IV(A) + CMP-3-deoxy-D-manno-octulosonate <=> KDO2-lipid IVA + CMP (R05074, EC 2.4.99.13). Catalysed by 3-deoxy-D-manno-octulosonic-acid transferase: GbCGDNIH1_2245.
(9) KDO2-lipid IVA <=> Lauroyl-KDO2-lipid IV(A). Dodecanoyl-[acyl-carrier protein] + KDO2-lipid IVA <=> Lauroyl-KDO2-lipid IV(A) + Acyl-carrier protein (R05146, EC 2.3.1.241). Catalysed by Kdo2-lipid IVA lauroyltransferase/acyltransferase: GbCGDNIH1_2243.
(10) Lauroyl-KDO2-lipid IV(A) <=> KDO2-lipid A. Reaction R05075. No gene is listed for this step.

## Methionine biosynthesis, aspartate => homoserine => methionine (module M00017, partly present)
(1) L-Aspartate <=> 4-Phospho-L-aspartate. Reaction R00480 (GbCGDNIH1_0600), as in step 1 of module M00016.
(2) 4-Phospho-L-aspartate <=> L-Aspartate 4-semialdehyde. Reaction R02291 (GbCGDNIH1_2081), as in step 2 of module M00016.
(3) L-Aspartate 4-semialdehyde <=> L-Homoserine. Reaction R01773 (GbCGDNIH1_1434), as in step 3 of module M00018. Alternatively: Reaction R01775 (GbCGDNIH1_1434), as in step 3 of module M00018.
(4) L-Homoserine <=> O-Succinyl-L-homoserine. Succinyl-CoA + L-Homoserine <=> CoA + O-Succinyl-L-homoserine (R01777, EC 2.3.1.46). Catalysed by homoserine O-acetyltransferase/O-succinyltransferase: GbCGDNIH1_0142.
(5) O-Succinyl-L-homoserine <=> L-Cystathionine. Reaction R03260. No gene is listed for this step.
(6) From the product of step 3: L-Homoserine <=> O-Phospho-L-homoserine. Reaction R01771 (GbCGDNIH1_1876), as in step 4 of module M00018.
(7) O-Phospho-L-homoserine <=> L-Cystathionine. Reaction R13363. No gene is listed for this step.
(8) L-Cystathionine <=> L-Homocysteine. L-Cystathionine + H2O <=> L-Homocysteine + Ammonia + Pyruvate (R01286, EC 4.4.1.13). Catalysed by cysteine-S-conjugate beta-lyase: GbCGDNIH1_0970.
